A KEGG organism pathway
Organism: Acidaminococcus fermentans (Prokaryotes > Bacteria > other Bacillota > Acidaminococcus) (part 4 of 5)
Projected from a reference pathway through KEGG orthologs, so not all of it need apply to this organism.

Further reactions
- Oxaloacetate <=> L-Aspartate. L-Aspartate + 2-Oxoglutarate <=> Oxaloacetate + L-Glutamate (R00355, EC 2.6.1.1). Catalysed by aspartate aminotransferase: Acfer_0482; aspartate aminotransferase: Acfer_0715.
- Anthraniloyl-CoA <=> 2-Methylquinolin-4-ol. Anthraniloyl-CoA + 2 Malonyl-CoA <=> 2-Methylquinolin-4-ol + 3 CO2 + 3 CoA (R12049, EC 2.3.1.-). Catalysed by acyl carrier protein: Acfer_1391.
- Indoleglycerol phosphate <=> Indole. Indoleglycerol phosphate <=> Indole + D-Glyceraldehyde 3-phosphate (R02340, EC 4.2.1.20). Catalysed by tryptophan synthase alpha chain: Acfer_0287; tryptophan synthase beta chain: Acfer_0286.
- L-2-Amino-6-oxoheptanedioate <=> meso-2,6-Diaminoheptanedioate. meso-2,6-Diaminoheptanedioate + NADP+ + H2O <=> L-2-Amino-6-oxoheptanedioate + Ammonia + NADPH + H+ (R02755, EC 1.4.1.16). Catalysed by diaminopimelate dehydrogenase: Acfer_0990.
- 5,10-Methylenetetrahydrofolate <=> 5-Methyltetrahydrofolate. 5-Methyltetrahydrofolate + NAD+ <=> 5,10-Methylenetetrahydrofolate + NADH + H+ (R07168, EC 1.5.1.54). Catalysed by methylenetetrahydrofolate reductase (NADH): Acfer_1852.
- 2-Oxo-3-hydroxy-4-phosphobutanoate <=> O-Phospho-4-hydroxy-L-threonine. O-Phospho-4-hydroxy-L-threonine + 2-Oxoglutarate <=> 2-Oxo-3-hydroxy-4-phosphobutanoate + L-Glutamate (R05085, EC 2.6.1.52). Catalysed by phosphoserine aminotransferase: Acfer_0221.
- Thiamin monophosphate <=> Thiamine. Thiamin monophosphate + H2O <=> Thiamine + Orthophosphate (R02135, EC 3.1.3.1, 3.1.3.100). Catalysed by alkaline phosphatase: Acfer_1880; ribosome biogenesis GTPase / thiamine phosphate phosphatase: Acfer_0317.
- Thiamine <=> Thiamin diphosphate. ATP + Thiamine <=> AMP + Thiamin diphosphate (R00619, EC 2.7.6.2). Catalysed by thiamine pyrophosphokinase: Acfer_0009.
- L-Threonine <=> 2-Oxobutanoate. L-Threonine <=> 2-Oxobutanoate + Ammonia (R00996, EC 4.3.1.19). Catalysed by threonine dehydratase: Acfer_1447.
- 7,8-Dihydroneopterin 3'-triphosphate <=> 6-Pyruvoyltetrahydropterin. 7,8-Dihydroneopterin 3'-triphosphate <=> 6-Pyruvoyltetrahydropterin + Triphosphate (R04286, EC 4.2.3.12). Catalysed by 6-pyruvoyltetrahydropterin/6-carboxytetrahydropterin synthase: Acfer_1227, Acfer_1642.
- Ammonia <=> L-Glutamine. ATP + L-Glutamate + Ammonia <=> ADP + Orthophosphate + L-Glutamine (R00253, EC 6.3.1.2). Catalysed by glutamine synthetase: Acfer_1586.
- (R)-Pantoate + beta-Alanine <=> Pantothenate. ATP + (R)-Pantoate + beta-Alanine <=> AMP + Diphosphate + Pantothenate (R02473, EC 6.3.2.1). Catalysed by pantoate--beta-alanine ligase: Acfer_0776.
- Propanoyl-CoA <=> Propenoyl-CoA. Electron-transferring flavoprotein + Propanoyl-CoA <=> Reduced electron-transferring flavoprotein + Propenoyl-CoA (R04432, EC 1.3.8.1). Catalysed by butyryl-CoA dehydrogenase: Acfer_1477.
- O-Phospho-L-homoserine <=> L-Threonine. O-Phospho-L-homoserine + H2O <=> L-Threonine + Orthophosphate (R01466, EC 4.2.3.1). Catalysed by threonine synthase: Acfer_1533.
- Reduced FMN <=> FMN. Reduced FMN + NAD+ <=> FMN + NADH + H+ (R05705, EC 1.5.1.39). Catalysed by FMN reductase [NAD(P)H]: Acfer_0191.
- D-Altronate <=> 2-Dehydro-3-deoxy-D-gluconate. D-Altronate <=> 2-Dehydro-3-deoxy-D-gluconate + H2O (R01540, EC 4.2.1.7). Catalysed by altronate dehydratase small subunit: Acfer_1747; altronate dehydratase large subunit: Acfer_1746.
- L-Serine <=> Pyruvate. L-Serine <=> Pyruvate + Ammonia (R00220, EC 4.3.1.17, 4.3.1.19). Catalysed by L-serine dehydratase: Acfer_0415, Acfer_0416; threonine dehydratase: Acfer_1447.
- 8-Amino-7-(carboxyamino)nonanoate <=> Dethiobiotin. 8-Amino-7-(carboxyamino)nonanoate + ATP <=> Dethiobiotin + ADP + Orthophosphate (R12934, EC 6.3.3.3). Catalysed by dethiobiotin synthetase: Acfer_0057.
- Decaprenol phosphate + UDP-N-acetyl-D-glucosamine <=> GlcNAc-pyrophosphoryldecaprenol. UDP-N-acetyl-D-glucosamine + Decaprenol phosphate <=> UMP + GlcNAc-pyrophosphoryldecaprenol (R12075, EC 2.7.8.35). Catalysed by UDP-GlcNAc:undecaprenyl-phosphate/decaprenyl-phosphate GlcNAc-1-phosphate transferase: Acfer_1718.
- Sulfite <=> Hydrogen sulfide. Hydrogen sulfide + 3 NADP+ + 3 H2O <=> Sulfite + 3 NADPH + 3 H+ (R00858, EC 1.8.1.2). Catalysed by anaerobic sulfite reductase subunit C: Acfer_1897; anaerobic sulfite reductase subunit A: Acfer_1895; anaerobic sulfite reductase subunit B: Acfer_1896.
- 1-Acyl-sn-glycerol 3-phosphate <=> Phosphatidate. Phosphatidate + CoA <=> 1-Acyl-sn-glycerol 3-phosphate + Acyl-CoA (R02241, EC 2.3.1.51). Catalysed by 1-acyl-sn-glycerol-3-phosphate acyltransferase: Acfer_1240.
- (S)-1-Pyrroline-5-carboxylate <=> L-Proline. L-Proline + NAD+ <=> (S)-1-Pyrroline-5-carboxylate + NADH + H+ (R01248, EC 1.5.1.2). Catalysed by pyrroline-5-carboxylate reductase: Acfer_0981.
- Succinate semialdehyde <=> Succinate. Succinate semialdehyde + NAD+ + H2O <=> Succinate + NADH + H+ (R00713, EC 1.2.1.16). Catalysed by succinate-semialdehyde dehydrogenase / glutarate-semialdehyde dehydrogenase: Acfer_0178.
- Succinate semialdehyde <=> Succinate. Succinate semialdehyde + NADP+ + H2O <=> Succinate + NADPH + H+ (R00714, EC 1.2.1.16, 1.2.1.79). Catalysed by succinate-semialdehyde dehydrogenase / glutarate-semialdehyde dehydrogenase: Acfer_0178.
- Prephenate <=> L-Arogenate. Oxaloacetate + L-Arogenate <=> L-Aspartate + Prephenate (R01731, EC 2.6.1.57). Catalysed by aromatic-amino-acid transaminase: Acfer_0480.
- L-Arogenate <=> L-Phenylalanine. L-Arogenate <=> L-Phenylalanine + H2O + CO2 (R00691, EC 4.2.1.51). Catalysed by chorismate mutase / prephenate dehydratase: Acfer_1608.
- L-Histidine <=> D-Histidine (R12313, EC 5.1.1.24). Catalysed by histidine racemase: Acfer_1540.
- L-Ornithine <=> Putrescine. L-Ornithine <=> Putrescine + CO2 (R00670, EC 4.1.1.17). Catalysed by ornithine decarboxylase: Acfer_0135.
- Nitrite <=> Ammonia. Ammonia + 2 H2O + 6 Oxidized ferredoxin <=> Nitrite + 6 Reduced ferredoxin + 6 H+ (R00790, EC 1.7.7.1). Catalysed by ferredoxin-nitrite reductase: Acfer_1737.
- Starch <=> D-Glucose 1-phosphate. Starch + Orthophosphate <=> Amylose + D-Glucose 1-phosphate (R02111, EC 2.4.1.1). Catalysed by glycogen phosphorylase: Acfer_0402.
- UDP-N-acetyl-alpha-D-glucosamine <=> UDP-N-acetyl-D-mannosamine (R00420, EC 5.1.3.14). Catalysed by UDP-N-acetylglucosamine 2-epimerase (non-hydrolysing): Acfer_1717.
- Hexadecanoic acid <=> Palmitoyl-CoA. ATP + Hexadecanoic acid + CoA <=> AMP + Palmitoyl-CoA + Diphosphate (R01280, EC 6.2.1.3). Catalysed by long-chain-fatty-acid---CoA ligase: Acfer_0376, Acfer_0829.
- D-Ribose 5-phosphate <=> 5-Phospho-alpha-D-ribose 1-diphosphate. ATP + D-Ribose 5-phosphate <=> AMP + 5-Phospho-alpha-D-ribose 1-diphosphate (R01049, EC 2.7.6.1). Catalysed by ribose-phosphate pyrophosphokinase: Acfer_1445.
- Malonyl-[acyl-carrier protein] + Hexadecanoyl-[acp] <=> 3-Oxostearoyl-[acp]. Hexadecanoyl-[acp] + Malonyl-[acyl-carrier protein] <=> 3-Oxostearoyl-[acp] + Acyl-carrier protein + CO2 (R07762, EC 2.3.1.179). Catalysed by 3-oxoacyl-[acyl-carrier-protein] synthase II: Acfer_1389.
- 3-Oxostearoyl-[acp] <=> (3R)-3-Hydroxyoctadecanoyl-[acyl-carrier protein]. 3-Oxostearoyl-[acp] + NADPH + H+ <=> (3R)-3-Hydroxyoctadecanoyl-[acyl-carrier protein] + NADP+ (R07763, EC 1.1.1.100). Catalysed by 3-oxoacyl-[acyl-carrier protein] reductase: Acfer_1392.
- Retinol <=> Retinal. Retinol + NAD+ <=> Retinal + NADH + H+ (R02124, EC 1.1.1.1). Catalysed by alcohol dehydrogenase: Acfer_0053.
- CoA <=> Acyl-carrier protein. CoA + Apo-[acyl-carrier protein] <=> Adenosine 3',5'-bisphosphate + Acyl-carrier protein (R01625, EC 2.7.8.7). Catalysed by holo-[acyl-carrier protein] synthase: Acfer_1629.
- Pantetheine 4'-phosphate <=> Dephospho-CoA. Dephospho-CoA + H2O <=> Pantetheine 4'-phosphate + AMP (R03036, EC 3.6.1.9). Catalysed by nucleoside triphosphate diphosphatase: Acfer_1618.
- Acetoacetyl-CoA <=> (S)-3-Hydroxybutanoyl-CoA. (S)-3-Hydroxybutanoyl-CoA + NADP+ <=> Acetoacetyl-CoA + NADPH + H+ (R01976, EC 1.1.1.157). Catalysed by 3-hydroxybutyryl-CoA dehydrogenase: Acfer_1476.
- Propanoyl-CoA <=> Propanoyl phosphate. Propanoyl-CoA + Orthophosphate <=> Propanoyl phosphate + CoA (R00921, EC 2.3.1.8). Catalysed by phosphate acetyltransferase: Acfer_1471.
- L-Glutamate <=> L-Glutamine. L-Glutamine + H2O <=> L-Glutamate + Ammonia (R00256, EC 3.5.1.2, 6.3.5.5). Catalysed by glutaminase: Acfer_0049; carbamoyl-phosphate synthase large subunit: Acfer_1315; carbamoyl-phosphate synthase small subunit: Acfer_1316.
- L-Glutamate <=> D-Glutamate (R00260, EC 5.1.1.3). Catalysed by glutamate racemase: Acfer_0031, Acfer_1754.
- 2-Oxoglutarate <=> L-Glutamate. 2 L-Glutamate + NADP+ <=> L-Glutamine + 2-Oxoglutarate + NADPH + H+ (R00114, EC 1.4.1.13). Catalysed by glutamate synthase (NADPH) small chain: Acfer_1327, Acfer_2057.
- 2-Oxoglutarate <=> L-Glutamate. L-Glutamate + NAD+ + H2O <=> 2-Oxoglutarate + Ammonia + NADH + H+ (R00243, EC 1.4.1.2). Catalysed by glutamate dehydrogenase: Acfer_1756.
- (4R)-4-Hydroxy-2-oxoglutarate <=> L-erythro-4-Hydroxyglutamate. L-erythro-4-Hydroxyglutamate + 2-Oxoglutarate <=> (4R)-4-Hydroxy-2-oxoglutarate + L-Glutamate (R05052, EC 2.6.1.1). Catalysed by aspartate aminotransferase: Acfer_0482; aspartate aminotransferase: Acfer_0715.
- Pyridoxine <=> Pyridoxine phosphate. ATP + Pyridoxine <=> ADP + Pyridoxine phosphate (R01909, EC 2.7.1.35). Catalysed by pyridoxine kinase: Acfer_0794.
- Glycine <=> L-Threonine. L-Threonine <=> Glycine + Acetaldehyde (R00751, EC 4.1.2.48). Catalysed by threonine aldolase: Acfer_0673.
- Ammonia <=> Hydroxylamine. Ammonia + NAD+ + H2O <=> Hydroxylamine + NADH + H+ (R00143, EC 1.7.99.1). Catalysed by hydroxylamine reductase: Acfer_0367.
- alpha-Aminopropiononitrile <=> Alanine. alpha-Aminopropiononitrile + 2 H2O <=> Alanine + Ammonia (R03542, EC 3.5.5.1). Catalysed by nitrilase: Acfer_0950.
- gamma-Amino-gamma-cyanobutanoate <=> Glutamate. gamma-Amino-gamma-cyanobutanoate + 2 H2O <=> Glutamate + Ammonia (R01887, EC 3.5.5.1). Catalysed by nitrilase: Acfer_0950.
- Pyruvate <=> Acetyl-CoA. Acetyl-CoA + Formate <=> CoA + Pyruvate (R00212, EC 2.3.1.54). Catalysed by formate C-acetyltransferase: Acfer_0789.
- Pyruvate <=> (S)-Lactate. (S)-Lactate + NAD+ <=> Pyruvate + NADH + H+ (R00703, EC 1.1.1.27). Catalysed by L-lactate dehydrogenase: Acfer_1037.
- Pyruvate <=> L-Cysteine. L-Cysteine + H2O <=> Hydrogen sulfide + Pyruvate + Ammonia (R00782, EC 4.4.1.13). Catalysed by cysteine-S-conjugate beta-lyase: Acfer_2063.
- L-Cystine <=> Thiocysteine. L-Cystine + H2O <=> Pyruvate + Ammonia + Thiocysteine (R02408, EC 4.4.1.13). Catalysed by cysteine-S-conjugate beta-lyase: Acfer_2063.
- L-Cysteate <=> 3-Sulfopyruvate. L-Cysteate + 2-Oxoglutarate <=> 3-Sulfopyruvate + L-Glutamate (R02433, EC 2.6.1.1). Catalysed by aspartate aminotransferase: Acfer_0482; aspartate aminotransferase: Acfer_0715.
- D-Alanine <=> D-Alanyl-D-alanine. ATP + 2 D-Alanine <=> ADP + Orthophosphate + D-Alanyl-D-alanine (R01150, EC 6.3.2.4). Catalysed by D-alanine-D-alanine ligase: Acfer_1300.
- 3-Sulfinylpyruvate <=> 3-Sulfino-L-alanine. 3-Sulfino-L-alanine + 2-Oxoglutarate <=> 3-Sulfinylpyruvate + L-Glutamate (R02619, EC 2.6.1.1). Catalysed by aspartate aminotransferase: Acfer_0482; aspartate aminotransferase: Acfer_0715.
- L-Cysteine + [Enzyme]-cysteine <=> [Enzyme]-S-sulfanylcysteine. [Enzyme]-cysteine + L-Cysteine <=> [Enzyme]-S-sulfanylcysteine + L-Alanine (R07460, EC 2.8.1.7). Catalysed by cysteine desulfurase: Acfer_0037.
- Pyruvate <=> (R)-Lactate. (R)-Lactate + 2 NAD+ + 2 Reduced ferredoxin <=> Pyruvate + 2 NADH + 2 Oxidized ferredoxin (R13049, EC 1.1.1.436). Catalysed by lactate dehydrogenase (NAD+,ferredoxin) subunit LctD: Acfer_0244.
- Pyruvate <=> (S)-Lactate. (S)-Lactate + 2 NAD+ + 2 Reduced ferredoxin <=> Pyruvate + 2 NADH + 2 Oxidized ferredoxin (R13050, EC 1.1.1.436). Catalysed by lactate dehydrogenase (NAD+,ferredoxin) subunit LctD: Acfer_0244.
- Mercaptopyruvate <=> L-Cysteine. L-Cysteine + 2-Oxoglutarate <=> Mercaptopyruvate + Glutamate (R00896, EC 2.6.1.1). Catalysed by aspartate aminotransferase: Acfer_0482; aspartate aminotransferase: Acfer_0715.
- Phosphoenolpyruvate <=> Pyruvate. Nucleoside triphosphate + Pyruvate <=> NDP + Phosphoenolpyruvate (R02320, EC 2.7.1.40). Catalysed by pyruvate kinase: Acfer_0557.
- Oxaloacetate <=> L-Aspartate. L-Aspartate + H2O + Oxygen <=> Oxaloacetate + Ammonia + Hydrogen peroxide (R00357, EC 1.4.3.16). Catalysed by L-aspartate oxidase: Acfer_0927.
- Oxaloacetate <=> Pyruvate. Oxaloacetate + 2 Sodium cation <=> Pyruvate + CO2 + 2 Sodium cation (R12212, EC 7.2.4.2). Catalysed by oxaloacetate decarboxylase (Na+ extruding) subunit alpha: Acfer_1362; carboxybiotin decarboxylase: Acfer_1500, Acfer_1834.
- D-Glutamate <=> D-Glutamine. D-Glutamine + H2O <=> D-Glutamate + Ammonia (R01579, EC 3.5.1.2). Catalysed by glutaminase: Acfer_0049.
- (S)-Malate <=> (S)-Lactate. (S)-Malate <=> (S)-Lactate + CO2 (R11074, EC 4.1.1.101). Catalysed by malolactic enzyme: Acfer_0014.
- 5'-Methylthioadenosine <=> 5'-S-Methyl-5'-thioinosine. 5'-Methylthioadenosine + H2O <=> 5'-S-Methyl-5'-thioinosine + Ammonia (R09660, EC 3.5.4.31). Catalysed by 5-methylthioadenosine/S-adenosylhomocysteine deaminase: Acfer_1329.
- 5'-S-Methyl-5'-thioinosine <=> S-Methyl-5-thio-D-ribose 1-phosphate. 5'-S-Methyl-5'-thioinosine + Orthophosphate <=> Hypoxanthine + S-Methyl-5-thio-D-ribose 1-phosphate (R09668, EC 2.4.2.44). Catalysed by 5'-methylthioinosine phosphorylase: Acfer_1330.
- 2-Methylpropanoyl-CoA <=> 2-Methylprop-2-enoyl-CoA. 2-Methylpropanoyl-CoA + Acceptor <=> 2-Methylprop-2-enoyl-CoA + Reduced acceptor (R02661, EC 1.3.8.1). Catalysed by butyryl-CoA dehydrogenase: Acfer_1477.
- (S)-3-Hydroxyisobutyrate <=> (S)-Methylmalonate semialdehyde. (S)-3-Hydroxyisobutyrate + NAD+ <=> (S)-Methylmalonate semialdehyde + NADH + H+ (R05066, EC 1.1.1.31). Catalysed by 3-hydroxyisobutyrate dehydrogenase: Acfer_0210.
- D-Fructose 6-phosphate <=> D-Fructose 1,6-bisphosphate. Diphosphate + D-Fructose 6-phosphate <=> Orthophosphate + D-Fructose 1,6-bisphosphate (R00764, EC 2.7.1.90). Catalysed by ATP-dependent phosphofructokinase / diphosphate-dependent phosphofructokinase: Acfer_0254.
- GTP <=> GMP. GTP + H2O <=> GMP + Diphosphate (R00426, EC 3.6.1.9). Catalysed by nucleoside triphosphate diphosphatase: Acfer_1618.
- GTP <=> Guanosine 3'-diphosphate 5'-triphosphate. ATP + GTP <=> AMP + Guanosine 3'-diphosphate 5'-triphosphate (R00429, EC 2.7.6.5). Catalysed by GTP diphosphokinase / guanosine-3',5'-bis(diphosphate) 3'-diphosphatase: Acfer_1517; GTP pyrophosphokinase: Acfer_0935.
- Guanosine 3'-diphosphate 5'-triphosphate <=> Guanosine 3',5'-bis(diphosphate). Guanosine 3'-diphosphate 5'-triphosphate + H2O <=> Guanosine 3',5'-bis(diphosphate) + Orthophosphate (R03409, EC 3.6.1.11, 3.6.1.40). Catalysed by exopolyphosphatase / guanosine-5'-triphosphate,3'-diphosphate pyrophosphatase: Acfer_1859, Acfer_1860.
- Guanosine 3',5'-bis(diphosphate) <=> GDP. Guanosine 3',5'-bis(diphosphate) + H2O <=> GDP + Diphosphate (R00336, EC 3.1.7.2). Catalysed by GTP diphosphokinase / guanosine-3',5'-bis(diphosphate) 3'-diphosphatase: Acfer_1517.
- GDP <=> GTP. GTP + Pyruvate <=> GDP + Phosphoenolpyruvate (R00430, EC 2.7.1.40). Catalysed by pyruvate kinase: Acfer_0557.
- Guanosine <=> Guanine. Guanosine + H2O <=> Guanine + D-Ribose (R01677, EC 3.2.2.1). Catalysed by purine nucleosidase: Acfer_0833.
- Guanine <=> GMP. GMP + Diphosphate <=> Guanine + 5-Phospho-alpha-D-ribose 1-diphosphate (R01229, EC 2.4.2.22, 2.4.2.8). Catalysed by hypoxanthine phosphoribosyltransferase: Acfer_1597; xanthine phosphoribosyltransferase: Acfer_2090.
- Xanthosine <=> Xanthine. Xanthosine + H2O <=> Xanthine + D-Ribose (R02143, EC 3.2.2.1). Catalysed by purine nucleosidase: Acfer_0833.
- Xanthine <=> Xanthosine 5'-phosphate. Xanthosine 5'-phosphate + Diphosphate <=> Xanthine + 5-Phospho-alpha-D-ribose 1-diphosphate (R02142, EC 2.4.2.22, 2.4.2.8). Catalysed by hypoxanthine phosphoribosyltransferase: Acfer_1597; xanthine phosphoribosyltransferase: Acfer_2090.
- Xanthosine 5'-phosphate <=> Xanthosine. Xanthosine 5'-phosphate + H2O <=> Xanthosine + Orthophosphate (R02719, EC 3.1.3.5). Catalysed by 5'-nucleotidase: Acfer_1456; 5'-nucleotidase / UDP-sugar diphosphatase: Acfer_0834.
- dGTP <=> dGMP. dGTP + H2O <=> dGMP + Diphosphate (R01855, EC 3.6.1.-). Catalysed by XTP/dITP diphosphohydrolase: Acfer_0691.
- Deoxyguanosine <=> dGMP. dGMP + H2O <=> Deoxyguanosine + Orthophosphate (R01968, EC 3.1.3.5). Catalysed by 5'-nucleotidase: Acfer_1456; 5'-nucleotidase / UDP-sugar diphosphatase: Acfer_0834.
- GTP <=> dGTP. GTP + Formate <=> dGTP + CO2 + H2O (R11633, EC 1.1.98.6). Catalysed by ribonucleoside-triphosphate reductase (formate): Acfer_1203, Acfer_1808.
- Tetrahydrofolate <=> Folinic acid. Folinic acid + L-Glutamate <=> Tetrahydrofolate + N-Formyl-L-glutamate (R03189, EC 2.1.2.5). Catalysed by glutamate formiminotransferase / 5-formyltetrahydrofolate cyclo-ligase: Acfer_0235.
- Folinic acid <=> 5,10-Methenyltetrahydrofolate. ATP + Folinic acid + H+ <=> ADP + Orthophosphate + 5,10-Methenyltetrahydrofolate (R02301, EC 6.3.3.2). Catalysed by glutamate formiminotransferase / 5-formyltetrahydrofolate cyclo-ligase: Acfer_0235; 5-formyltetrahydrofolate cyclo-ligase: Acfer_1523.
- Tetrahydrofolate <=> 10-Formyltetrahydrofolate. L-Methionyl-tRNA + 10-Formyltetrahydrofolate <=> Tetrahydrofolate + N-Formylmethionyl-tRNA (R03940, EC 2.1.2.9). Catalysed by methionyl-tRNA formyltransferase: Acfer_0311.
- Tetrahydrofolate <=> 5,10-Methenyltetrahydrofolate. 5'-Phosphoribosylglycinamide + 5,10-Methenyltetrahydrofolate + H2O <=> 5'-Phosphoribosyl-N-formylglycinamide + Tetrahydrofolate (R04326, EC 2.1.2.2). Catalysed by phosphoribosylglycinamide formyltransferase 1: Acfer_1278.
- L-Methionine <=> Methanethiol. O-Acetyl-L-homoserine + Methanethiol <=> L-Methionine + Acetate (R00651, EC 2.5.1.49). Catalysed by O-acetylhomoserine (thiol)-lyase: Acfer_0064.
- Adenosine <=> Adenine. Adenosine + H2O <=> Adenine + D-Ribose (R01245, EC 3.2.2.1). Catalysed by purine nucleosidase: Acfer_0833.
- Adenosine <=> Adenine. Adenosine + Orthophosphate <=> Adenine + alpha-D-Ribose 1-phosphate (R01561, EC 2.4.2.1). Catalysed by purine-nucleoside/S-methyl-5'-thioadenosine phosphorylase / adenosine deaminase: Acfer_0978.
- AMP <=> Adenine. AMP + Diphosphate <=> Adenine + 5-Phospho-alpha-D-ribose 1-diphosphate (R00190, EC 2.4.2.7). Catalysed by adenine phosphoribosyltransferase: Acfer_1856.
- ATP <=> AMP. ATP + H2O <=> AMP + Diphosphate (R00087, EC 3.6.1.9). Catalysed by nucleoside triphosphate diphosphatase: Acfer_1618.
- 3',5'-Cyclic AMP <=> AMP. 3',5'-Cyclic AMP + H2O <=> AMP (R00191, EC 3.1.4.53). Catalysed by 3',5'-cyclic-AMP phosphodiesterase: Acfer_2068.
- dATP <=> dADP. dATP + Pyruvate <=> dADP + Phosphoenolpyruvate (R01138, EC 2.7.1.40). Catalysed by pyruvate kinase: Acfer_0557.
- dADP <=> dAMP. ATP + dAMP <=> ADP + dADP (R01547, EC 2.7.4.3). Catalysed by adenylate kinase: Acfer_1908.
- dAMP <=> Deoxyadenosine. dAMP + H2O <=> Deoxyadenosine + Orthophosphate (R02088, EC 3.1.3.5). Catalysed by 5'-nucleotidase: Acfer_1456; 5'-nucleotidase / UDP-sugar diphosphatase: Acfer_0834.
- ATP <=> dATP. ATP + Formate <=> dATP + CO2 + H2O (R11634, EC 1.1.98.6). Catalysed by ribonucleoside-triphosphate reductase (formate): Acfer_1203, Acfer_1808.
- Sulfite <=> Hydrogen sulfide. Sulfite + 3 NADH + 3 H+ <=> Hydrogen sulfide + 3 NAD+ + 3 H2O (R10146). Catalysed by anaerobic sulfite reductase subunit C: Acfer_1897; anaerobic sulfite reductase subunit A: Acfer_1895; anaerobic sulfite reductase subunit B: Acfer_1896.
- 1-(5'-Phosphoribosyl)-5-amino-4-imidazolecarboxamide <=> 5-Amino-4-imidazolecarboxyamide. 1-(5'-Phosphoribosyl)-5-amino-4-imidazolecarboxamide + Diphosphate <=> 5-Amino-4-imidazolecarboxyamide + 5-Phospho-alpha-D-ribose 1-diphosphate (R04378, EC 2.4.2.7). Catalysed by adenine phosphoribosyltransferase: Acfer_1856.
- Inosine <=> Hypoxanthine. Inosine + H2O <=> Hypoxanthine + D-Ribose (R01770, EC 3.2.2.1). Catalysed by purine nucleosidase: Acfer_0833.
- IMP <=> Hypoxanthine. IMP + Diphosphate <=> Hypoxanthine + 5-Phospho-alpha-D-ribose 1-diphosphate (R01132, EC 2.4.2.8). Catalysed by hypoxanthine phosphoribosyltransferase: Acfer_1597.
- Dimethylallyl diphosphate <=> tRNA containing 6-isopentenyladenosine. Dimethylallyl diphosphate + tRNA adenine <=> Diphosphate + tRNA containing 6-isopentenyladenosine (R01122, EC 2.5.1.75). Catalysed by tRNA dimethylallyltransferase: Acfer_1209.
- 2-Oxobutanoate <=> Propanoyl-CoA. 2-Oxobutanoate + CoA <=> Propanoyl-CoA + Formate (R06987, EC 2.3.1.54). Catalysed by formate C-acetyltransferase: Acfer_0789.
- D-Fructose 1-phosphate <=> Glycerone phosphate. D-Fructose 1-phosphate <=> Glycerone phosphate + D-Glyceraldehyde (R02568, EC 4.1.2.13). Catalysed by fructose-bisphosphate aldolase, class II: Acfer_0998.
- D-Fructose 1-phosphate <=> D-Fructose 1,6-bisphosphate. ATP + D-Fructose 1-phosphate <=> ADP + D-Fructose 1,6-bisphosphate (R13203, EC 2.7.1.56). Catalysed by 1-phosphofructokinase: Acfer_1034.
- D-Fructose <=> D-Fructose 1-phosphate. Protein N(pi)-phospho-L-histidine + D-Fructose <=> Protein histidine + D-Fructose 1-phosphate (R03232, EC 2.7.1.202). Catalysed by fructose PTS system EIIBC or EIIC component: Acfer_1033.
- alpha-D-Glucose 6-phosphate <=> alpha-D-Glucose. Protein N(pi)-phospho-L-histidine + D-Glucose <=> Protein histidine + alpha-D-Glucose 6-phosphate (R02738, EC 2.7.1.199). Catalysed by sugar PTS system EIIA component: Acfer_0455.
- CTP <=> CMP. CTP + H2O <=> CMP + Diphosphate (R00515, EC 3.6.1.9, 3.6.1.-). Catalysed by nucleoside triphosphate diphosphatase: Acfer_1618; nucleoside triphosphate pyrophosphatase: Acfer_1830.
- CMP <=> Cytidine. CMP + H2O <=> Cytidine + Orthophosphate (R00511, EC 3.1.3.5). Catalysed by 5'-nucleotidase: Acfer_1456; 5'-nucleotidase / UDP-sugar diphosphatase: Acfer_0834.
- Cytidine <=> Uridine. Cytidine + H2O <=> Uridine + Ammonia (R01878, EC 3.5.4.5). Catalysed by cytidine deaminase: Acfer_0621.
- CMP <=> Cytidine. ATP + Cytidine <=> ADP + CMP (R00513, EC 2.7.1.48). Catalysed by uridine kinase: Acfer_0481.
- CMP <=> Cytidine. UTP + Cytidine <=> UDP + CMP (R00516). Catalysed by uridine kinase: Acfer_0481.
- CMP <=> Cytidine. GTP + Cytidine <=> GDP + CMP (R00517, EC 2.7.1.48). Catalysed by uridine kinase: Acfer_0481.
- CMP <=> Cytidine. dATP + Cytidine <=> dADP + CMP (R01548). Catalysed by uridine kinase: Acfer_0481.
- CMP <=> Cytidine. dGTP + Cytidine <=> dGDP + CMP (R02091). Catalysed by uridine kinase: Acfer_0481.
- CMP <=> Cytidine. dCTP + Cytidine <=> dCDP + CMP (R02371). Catalysed by uridine kinase: Acfer_0481.
- CMP <=> Cytidine. dUTP + Cytidine <=> dUDP + CMP (R02372). Catalysed by uridine kinase: Acfer_0481.
- CDP <=> CMP. ATP + CMP <=> ADP + CDP (R00512, EC 2.7.4.25). Catalysed by CMP/dCMP kinase: Acfer_1241.
- dCTP <=> dUTP. dCTP + H2O <=> dUTP + Ammonia (R02325, EC 3.5.4.13). Catalysed by dCTP deaminase: Acfer_0591.
- dUDP <=> dUMP. ATP + dUMP <=> ADP + dUDP (R02098, EC 2.7.4.9). Catalysed by dTMP kinase: Acfer_0636.
- dUMP <=> dCMP. dCMP + H2O <=> dUMP + Ammonia (R01663, EC 3.5.4.12). Catalysed by dCMP deaminase: Acfer_0428.
- dUTP <=> UTP. UTP + Formate <=> dUTP + CO2 + H2O (R11635, EC 1.1.98.6). Catalysed by ribonucleoside-triphosphate reductase (formate): Acfer_1203, Acfer_1808.
- CTP <=> dCTP. CTP + Formate <=> dCTP + CO2 + H2O (R11636, EC 1.1.98.6). Catalysed by ribonucleoside-triphosphate reductase (formate): Acfer_1203, Acfer_1808.
- Glutaconyl-1-CoA <=> Crotonoyl-CoA. Glutaconyl-1-CoA <=> Crotonoyl-CoA + CO2 (R03028, EC 7.2.4.5). Catalysed by glutaconyl-CoA decarboxylase subunit alpha: Acfer_1817; carboxybiotin decarboxylase: Acfer_1500, Acfer_1834.
- L-Serine <=> Dehydroalanine. L-Serine <=> Dehydroalanine + H2O (R00590, EC 4.3.1.17). Catalysed by L-serine dehydratase: Acfer_0415, Acfer_0416.
- L-Serine <=> 5,10-Methylenetetrahydromethanopterin. L-Serine + 5,6,7,8-Tetrahydromethanopterin <=> 5,10-Methylenetetrahydromethanopterin + Glycine + H2O (R09099, EC 2.1.2.1). Catalysed by glycine hydroxymethyltransferase: Acfer_0426.
- Chitobiose <=> N-Acetyl-D-glucosamine. Chitobiose + H2O <=> 2 N-Acetyl-D-glucosamine (R00022, EC 3.2.1.52). Catalysed by beta-N-acetylhexosaminidase: Acfer_1474.
- Hydroxyproline <=> L-1-Pyrroline-3-hydroxy-5-carboxylate. Hydroxyproline + NAD+ <=> L-1-Pyrroline-3-hydroxy-5-carboxylate + NADH + H+ (R03291, EC 1.5.1.2). Catalysed by pyrroline-5-carboxylate reductase: Acfer_0981.
- Hydroxyproline <=> L-1-Pyrroline-3-hydroxy-5-carboxylate. Hydroxyproline + NADP+ <=> L-1-Pyrroline-3-hydroxy-5-carboxylate + NADPH + H+ (R03293, EC 1.5.1.2). Catalysed by pyrroline-5-carboxylate reductase: Acfer_0981.
- alpha-D-Ribose 1-phosphate <=> D-Ribose 5-phosphate (R01057, EC 5.4.2.7). Catalysed by phosphopentomutase: Acfer_0364.
- UMP <=> UTP. UTP + H2O <=> UMP + Diphosphate (R00662, EC 3.6.1.9, 3.6.1.-). Catalysed by nucleoside triphosphate diphosphatase: Acfer_1618; nucleoside triphosphate pyrophosphatase: Acfer_1830.
- UMP <=> Uridine. UMP + H2O <=> Uridine + Orthophosphate (R00963, EC 3.1.3.5). Catalysed by 5'-nucleotidase: Acfer_1456; 5'-nucleotidase / UDP-sugar diphosphatase: Acfer_0834.
- UMP <=> Uracil. UMP + Diphosphate <=> Uracil + 5-Phospho-alpha-D-ribose 1-diphosphate (R00966, EC 2.4.2.9). Catalysed by uracil phosphoribosyltransferase: Acfer_0427; pyrimidine operon attenuation protein / uracil phosphoribosyltransferase: Acfer_1507.
- UMP <=> Uridine. UTP + Uridine <=> UDP + UMP (R00967). Catalysed by uridine kinase: Acfer_0481.
- UMP <=> Uridine. GTP + Uridine <=> GDP + UMP (R00968, EC 2.7.1.48). Catalysed by uridine kinase: Acfer_0481.
- UMP <=> Uridine. ITP + Uridine <=> IDP + UMP (R00970). Catalysed by uridine kinase: Acfer_0481.
- UMP <=> Uridine. dGTP + Uridine <=> dGDP + UMP (R01880). Catalysed by uridine kinase: Acfer_0481.
- UMP <=> Uridine. dTTP + Uridine <=> dTDP + UMP (R02097). Catalysed by uridine kinase: Acfer_0481.
- UMP <=> Uridine. dCTP + Uridine <=> dCDP + UMP (R02327). Catalysed by uridine kinase: Acfer_0481.
- UMP <=> Uridine. dUTP + Uridine <=> dUDP + UMP (R02332). Catalysed by uridine kinase: Acfer_0481.
- Thiamin diphosphate <=> Thiamin monophosphate. Thiamin diphosphate + H2O <=> Thiamin monophosphate + Orthophosphate (R00615, EC 3.6.1.-). Catalysed by ribosome biogenesis GTPase / thiamine phosphate phosphatase: Acfer_0317.
- Thiamin diphosphate <=> Thiamin triphosphate. Thiamin diphosphate + ADP <=> Thiamin triphosphate + AMP (R11319, EC 2.7.4.3). Catalysed by adenylate kinase: Acfer_1908.
- Carboxynorspermidine <=> Norspermidine. Carboxynorspermidine <=> Norspermidine + CO2 (R09082, EC 4.1.1.96). Catalysed by carboxynorspermidine decarboxylase: Acfer_1886.
- L-Homocysteine <=> L-Methionine. S-Methyl-L-methionine + L-Homocysteine <=> 2 L-Methionine (R11063, EC 2.1.1.10). Catalysed by homocysteine S-methyltransferase: Acfer_1365.
- meso-2,6-Diaminoheptanedioate <=> UDP-N-acetylmuramoyl-L-alanyl-gamma-D-glutamyl-meso-2,6-diaminopimelate. ATP + UDP-N-acetylmuramoyl-L-alanyl-D-glutamate + meso-2,6-Diaminoheptanedioate <=> ADP + Orthophosphate + UDP-N-acetylmuramoyl-L-alanyl-gamma-D-glutamyl-meso-2,6-diaminopimelate (R02788, EC 6.3.2.13). Catalysed by UDP-N-acetylmuramoyl-L-alanyl-D-glutamate--2,6-diaminopimelate ligase: Acfer_1306.

Name of this pathway: Metabolic pathways - Acidaminococcus fermentans
KEGG pathway afn01100
